Butanoate metabolism in Lactiplantibacillus plantarum WCFS1
Subsystem of model_Lplantarum_sampler (BioSystemsUM/merlinv4_paper), a genome-scale metabolic model of Lactiplantibacillus plantarum WCFS1. It holds 6 reactions and 7 genes.

- L-Glutamate <-> 4-Aminobutanoate + CO2 in the inside. L-Glutamate <=> 4-Aminobutanoate + CO2 (EC 4.1.1.15), encoded by lp_3420.
- NAD+ + Butanal + CoA <-> H+ + Butanoyl-CoA + NADH in the inside. Butanal + CoA + NAD+ <=> Butanoyl-CoA + NADH + H+ (EC 1.2.1.87, 1.2.1.57, 1.2.1.10), encoded by lp_3662 or lp_0329.
- (S)-2-Acetolactate <-> (R)-Acetoin + CO2 in the inside. (S)-2-Acetolactate <=> (R)-Acetoin + CO2 (EC 4.1.1.5), encoded by lp_2030.
- H2O + NADP+ + Succinate semialdehyde <-> H+ + Succinate + NADPH in the inside. Succinate semialdehyde + NADP+ + H2O <=> Succinate + NADPH + H+ (EC 1.2.1.79, 1.2.1.16), encoded by lp_3092.
- (S)-3-Hydroxy-3-methylglutaryl-CoA + CoA <-> H2O + Acetoacetyl-CoA + Acetyl-CoA in the inside. (S)-3-Hydroxy-3-methylglutaryl-CoA + CoA <=> Acetyl-CoA + H2O + Acetoacetyl-CoA (EC 2.3.3.10), encoded by lp_2067.
- Formate + Acetyl-CoA <-> Pyruvate + CoA in the inside. Acetyl-CoA + Formate <=> CoA + Pyruvate (EC 2.3.1.54), encoded by lp_3313.

Genes: lp_3420, lp_3313, lp_3662, lp_0329, lp_2030, lp_3092, lp_2067